A KEGG organism pathway
Organism: Halomonas sp. TD01 (Prokaryotes > Bacteria > other Gammaproteobacteria > Halomonas)
Genes are placed on KEGG's reference pathway by orthology. The organism may not use every step.

[Reaction sequence 1]
1. Pyruvate => (S)-2-Acetolactate. (S)-2-Acetolactate + CO2 <=> 2 Pyruvate (R00226, EC 2.2.1.6). Catalysed by acetolactate synthase I/II/III large subunit: HPTD01_1679, HPTD01_1767; acetolactate synthase I/III small subunit: HPTD01_1768.
2. (S)-2-Acetolactate <=> 3-Hydroxy-3-methyl-2-oxobutanoic acid (R05071, EC 1.1.1.86). Catalysed by ketol-acid reductoisomerase: HPTD01_1771.
3. 3-Hydroxy-3-methyl-2-oxobutanoic acid => (R)-2,3-Dihydroxy-3-methylbutanoate. (R)-2,3-Dihydroxy-3-methylbutanoate + NADP+ <=> 3-Hydroxy-3-methyl-2-oxobutanoic acid + NADPH + H+ (R04440, EC 1.1.1.86). Catalysed by ketol-acid reductoisomerase: HPTD01_1771.
  Alternative to steps 2-3: (S)-2-Acetolactate => (R)-2,3-Dihydroxy-3-methylbutanoate. (R)-2,3-Dihydroxy-3-methylbutanoate + NADP+ <=> (S)-2-Acetolactate + NADPH + H+ (R04439, EC 1.1.1.86). Catalysed by ketol-acid reductoisomerase: HPTD01_1771.
4. (R)-2,3-Dihydroxy-3-methylbutanoate => 3-Methyl-2-oxobutanoic acid. (R)-2,3-Dihydroxy-3-methylbutanoate <=> 3-Methyl-2-oxobutanoic acid + H2O (R04441, EC 4.2.1.9). Catalysed by dihydroxy-acid dehydratase: HPTD01_2283, HPTD01_2400.
5. 3-Methyl-2-oxobutanoic acid <=> L-Valine. L-Valine + 2-Oxoglutarate <=> 3-Methyl-2-oxobutanoic acid + L-Glutamate (R01214, EC 2.6.1.42). Catalysed by branched-chain amino acid aminotransferase: HPTD01_472, HPTD01_566.
6. New starting compound: 2-Oxobutanoate => (S)-2-Aceto-2-hydroxybutanoate. Pyruvate + 2-Oxobutanoate <=> (S)-2-Aceto-2-hydroxybutanoate + CO2 (R08648, EC 2.2.1.6). Catalysed by acetolactate synthase I/II/III large subunit: HPTD01_1679, HPTD01_1767; acetolactate synthase I/III small subunit: HPTD01_1768.
7. (S)-2-Aceto-2-hydroxybutanoate <=> (R)-3-Hydroxy-3-methyl-2-oxopentanoate (R05069, EC 1.1.1.86). Catalysed by ketol-acid reductoisomerase: HPTD01_1771.
8. (R)-3-Hydroxy-3-methyl-2-oxopentanoate => (R)-2,3-Dihydroxy-3-methylpentanoate. (R)-2,3-Dihydroxy-3-methylpentanoate + NADP+ <=> (R)-3-Hydroxy-3-methyl-2-oxopentanoate + NADPH + H+ (R05068, EC 1.1.1.86). Catalysed by ketol-acid reductoisomerase: HPTD01_1771.
9. (R)-2,3-Dihydroxy-3-methylpentanoate => (S)-3-Methyl-2-oxopentanoic acid. (R)-2,3-Dihydroxy-3-methylpentanoate <=> (S)-3-Methyl-2-oxopentanoic acid + H2O (R05070, EC 4.2.1.9). Catalysed by dihydroxy-acid dehydratase: HPTD01_2283, HPTD01_2400.
10. (S)-3-Methyl-2-oxopentanoic acid <=> L-Isoleucine. L-Isoleucine + 2-Oxoglutarate <=> (S)-3-Methyl-2-oxopentanoic acid + L-Glutamate (R02199, EC 2.6.1.42). Catalysed by branched-chain amino acid aminotransferase: HPTD01_472, HPTD01_566.

[Reaction sequence 2]
1. L-Aspartate => 4-Phospho-L-aspartate. ATP + L-Aspartate <=> ADP + 4-Phospho-L-aspartate (R00480, EC 2.7.2.4). Catalysed by aspartate kinase: HPTD01_415.
2. 4-Phospho-L-aspartate => L-Aspartate 4-semialdehyde. L-Aspartate 4-semialdehyde + Orthophosphate + NADP+ <=> 4-Phospho-L-aspartate + NADPH + H+ (R02291, EC 1.2.1.11). Catalysed by aspartate-semialdehyde dehydrogenase: HPTD01_3358.
3. L-Aspartate 4-semialdehyde => (2S,4S)-4-Hydroxy-2,3,4,5-tetrahydrodipicolinate. L-Aspartate 4-semialdehyde + Pyruvate <=> (2S,4S)-4-Hydroxy-2,3,4,5-tetrahydrodipicolinate + H2O (R10147, EC 4.3.3.7). Catalysed by 4-hydroxy-tetrahydrodipicolinate synthase: HPTD01_1882, HPTD01_2262.
4. (2S,4S)-4-Hydroxy-2,3,4,5-tetrahydrodipicolinate => 2,3,4,5-Tetrahydrodipicolinate. 2,3,4,5-Tetrahydrodipicolinate + NAD+ + H2O <=> (2S,4S)-4-Hydroxy-2,3,4,5-tetrahydrodipicolinate + NADH + H+ (R04198, EC 1.17.1.8). Catalysed by 4-hydroxy-tetrahydrodipicolinate reductase: HPTD01_814. Alternatively: 2,3,4,5-Tetrahydrodipicolinate + NADP+ + H2O <=> (2S,4S)-4-Hydroxy-2,3,4,5-tetrahydrodipicolinate + NADPH + H+ (R04199, EC 1.17.1.8). Catalysed by 4-hydroxy-tetrahydrodipicolinate reductase: HPTD01_814.
5. 2,3,4,5-Tetrahydrodipicolinate => N-Succinyl-2-L-amino-6-oxoheptanedioate. Succinyl-CoA + 2,3,4,5-Tetrahydrodipicolinate + H2O <=> CoA + N-Succinyl-2-L-amino-6-oxoheptanedioate (R04365, EC 2.3.1.117). Catalysed by 2,3,4,5-tetrahydropyridine-2,6-dicarboxylate N-succinyltransferase: HPTD01_641.
6. N-Succinyl-2-L-amino-6-oxoheptanedioate => N-Succinyl-LL-2,6-diaminoheptanedioate. N-Succinyl-LL-2,6-diaminoheptanedioate + 2-Oxoglutarate <=> N-Succinyl-2-L-amino-6-oxoheptanedioate + L-Glutamate (R04475, EC 2.6.1.17). Catalysed by acetylornithine/N-succinyldiaminopimelate aminotransferase: HPTD01_2189; N-succinyldiaminopimelate aminotransferase: HPTD01_639.
7. N-Succinyl-LL-2,6-diaminoheptanedioate => LL-2,6-Diaminoheptanedioate. N-Succinyl-LL-2,6-diaminoheptanedioate + H2O <=> Succinate + LL-2,6-Diaminoheptanedioate (R02734, EC 3.5.1.18). Catalysed by succinyl-diaminopimelate desuccinylase: HPTD01_642.
8. LL-2,6-Diaminoheptanedioate <=> meso-2,6-Diaminoheptanedioate (R02735, EC 5.1.1.7). Catalysed by diaminopimelate epimerase: HPTD01_1266.
9. meso-2,6-Diaminoheptanedioate => L-Lysine. meso-2,6-Diaminoheptanedioate <=> L-Lysine + CO2 (R00451, EC 4.1.1.20). Catalysed by diaminopimelate decarboxylase: HPTD01_1265.

[Reaction sequence 3]
1. 5-Phospho-alpha-D-ribose 1-diphosphate => 1-(5-Phospho-D-ribosyl)-ATP. 1-(5-Phospho-D-ribosyl)-ATP + Diphosphate <=> ATP + 5-Phospho-alpha-D-ribose 1-diphosphate (R01071, EC 2.4.2.17). Catalysed by ATP phosphoribosyltransferase: HPTD01_2640; ATP phosphoribosyltransferase regulatory subunit: HPTD01_2596.
2. 1-(5-Phospho-D-ribosyl)-ATP => Phosphoribosyl-AMP. 1-(5-Phospho-D-ribosyl)-ATP + H2O <=> Phosphoribosyl-AMP + Diphosphate (R04035, EC 3.6.1.31). Catalysed by phosphoribosyl-ATP pyrophosphohydrolase: HPTD01_1854.
3. Phosphoribosyl-AMP => 5-(5-Phospho-D-ribosylaminoformimino)-1-(5-phosphoribosyl)-imidazole-4-carboxamide. Phosphoribosyl-AMP + H2O <=> 5-(5-Phospho-D-ribosylaminoformimino)-1-(5-phosphoribosyl)-imidazole-4-carboxamide (R04037, EC 3.5.4.19). Catalysed by phosphoribosyl-AMP cyclohydrolase: HPTD01_3132.
4. 5-(5-Phospho-D-ribosylaminoformimino)-1-(5-phosphoribosyl)-imidazole-4-carboxamide <=> N-(5'-Phospho-D-1'-ribulosylformimino)-5-amino-1-(5''-phospho-D-ribosyl)-4-imidazolecarboxamide (R04640, EC 5.3.1.16). Catalysed by phosphoribosylformimino-5-aminoimidazole carboxamide ribotide isomerase: HPTD01_1783.
5. N-(5'-Phospho-D-1'-ribulosylformimino)-5-amino-1-(5''-phospho-D-ribosyl)-4-imidazolecarboxamide => D-erythro-1-(Imidazol-4-yl)glycerol 3-phosphate. N-(5'-Phospho-D-1'-ribulosylformimino)-5-amino-1-(5''-phospho-D-ribosyl)-4-imidazolecarboxamide + L-Glutamine <=> D-erythro-1-(Imidazol-4-yl)glycerol 3-phosphate + 1-(5'-Phosphoribosyl)-5-amino-4-imidazolecarboxamide + L-Glutamate (R04558, EC 4.3.2.10). Catalysed by imidazole glycerol-phosphate synthase subunit HisF: HPTD01_1782; imidazole glycerol-phosphate synthase subunit HisH: HPTD01_1784.
6. D-erythro-1-(Imidazol-4-yl)glycerol 3-phosphate => 3-(Imidazol-4-yl)-2-oxopropyl phosphate. D-erythro-1-(Imidazol-4-yl)glycerol 3-phosphate <=> 3-(Imidazol-4-yl)-2-oxopropyl phosphate + H2O (R03457, EC 4.2.1.19). Catalysed by imidazoleglycerol-phosphate dehydratase: HPTD01_1785.
7. 3-(Imidazol-4-yl)-2-oxopropyl phosphate => L-Histidinol phosphate. L-Histidinol phosphate + 2-Oxoglutarate <=> 3-(Imidazol-4-yl)-2-oxopropyl phosphate + L-Glutamate (R03243, EC 2.6.1.9). Catalysed by histidinol-phosphate aminotransferase: HPTD01_1774, HPTD01_471.
8. L-Histidinol phosphate => L-Histidinol. L-Histidinol phosphate + H2O <=> L-Histidinol + Orthophosphate (R03013, EC 3.1.3.15). Catalysed by histidinol-phosphatase: HPTD01_1536, HPTD01_2417.
9. L-Histidinol => L-Histidinal. L-Histidinol + NAD+ <=> L-Histidinal + NADH + H+ (R03012, EC 1.1.1.23). Catalysed by histidinol dehydrogenase: HPTD01_2641.
10. L-Histidinal => L-Histidine. L-Histidinal + H2O + NAD+ <=> L-Histidine + NADH + H+ (R01163, EC 1.1.1.23). Catalysed by histidinol dehydrogenase: HPTD01_2641.

[Reaction sequence 4]
1. Phosphoenolpyruvate + D-Erythrose 4-phosphate => 2-Dehydro-3-deoxy-D-arabino-heptonate 7-phosphate. Phosphoenolpyruvate + D-Erythrose 4-phosphate + H2O <=> 2-Dehydro-3-deoxy-D-arabino-heptonate 7-phosphate + Orthophosphate (R01826, EC 2.5.1.54). Catalysed by 3-deoxy-7-phosphoheptulonate synthase: HPTD01_2733, HPTD01_610.
2. 2-Dehydro-3-deoxy-D-arabino-heptonate 7-phosphate => 3-Dehydroquinate. 2-Dehydro-3-deoxy-D-arabino-heptonate 7-phosphate <=> 3-Dehydroquinate + Orthophosphate (R03083, EC 4.2.3.4). Catalysed by 3-dehydroquinate synthase: HPTD01_428.
3. 3-Dehydroquinate => 3-Dehydroshikimate. 3-Dehydroquinate <=> 3-Dehydroshikimate + H2O (R03084, EC 4.2.1.10). Catalysed by 3-dehydroquinate dehydratase II: HPTD01_1248.
4. 3-Dehydroshikimate => Shikimate. Shikimate + NADP+ <=> 3-Dehydroshikimate + NADPH + H+ (R02413, EC 1.1.1.25). Catalysed by shikimate dehydrogenase: HPTD01_516.
5. Shikimate => Shikimate 3-phosphate. ATP + Shikimate <=> ADP + Shikimate 3-phosphate (R02412, EC 2.7.1.71). Catalysed by shikimate kinase: HPTD01_429.
6. Shikimate 3-phosphate => 5-O-(1-Carboxyvinyl)-3-phosphoshikimate. Phosphoenolpyruvate + Shikimate 3-phosphate <=> Orthophosphate + 5-O-(1-Carboxyvinyl)-3-phosphoshikimate (R03460, EC 2.5.1.19). Catalysed by cyclohexadieny/prephenate dehydrogenase / 3-phosphoshikimate 1-carboxyvinyltransferase: HPTD01_2973.
7. 5-O-(1-Carboxyvinyl)-3-phosphoshikimate => Chorismate. 5-O-(1-Carboxyvinyl)-3-phosphoshikimate <=> Chorismate + Orthophosphate (R01714, EC 4.2.3.5). Catalysed by chorismate synthase: HPTD01_3824.

[Reaction sequence 5]
1. Chorismate => Anthranilate. Chorismate + Ammonia <=> Anthranilate + Pyruvate + H2O (R00985, EC 4.1.3.27). Catalysed by anthranilate synthase component I: HPTD01_2756; anthranilate synthase component II: HPTD01_2755, HPTD01_3765. Alternatively: Chorismate + L-Glutamine <=> Anthranilate + Pyruvate + L-Glutamate (R00986, EC 4.1.3.27). Catalysed by anthranilate synthase component I: HPTD01_2756; anthranilate synthase component II: HPTD01_2755, HPTD01_3765.
2. Anthranilate => N-(5-Phospho-D-ribosyl)anthranilate. N-(5-Phospho-D-ribosyl)anthranilate + Diphosphate <=> Anthranilate + 5-Phospho-alpha-D-ribose 1-diphosphate (R01073, EC 2.4.2.18). Catalysed by anthranilate phosphoribosyltransferase: HPTD01_3764.
3. N-(5-Phospho-D-ribosyl)anthranilate <=> 1-(2-Carboxyphenylamino)-1-deoxy-D-ribulose 5-phosphate (R03509, EC 5.3.1.24). Catalysed by phosphoribosylanthranilate isomerase: HPTD01_3355.
4. 1-(2-Carboxyphenylamino)-1-deoxy-D-ribulose 5-phosphate => Indoleglycerol phosphate. 1-(2-Carboxyphenylamino)-1-deoxy-D-ribulose 5-phosphate <=> Indoleglycerol phosphate + CO2 + H2O (R03508, EC 4.1.1.48). Catalysed by indole-3-glycerol phosphate synthase: HPTD01_3763.
5. Indoleglycerol phosphate => L-Tryptophan. L-Serine + Indoleglycerol phosphate <=> L-Tryptophan + D-Glyceraldehyde 3-phosphate + H2O (R02722, EC 4.2.1.20). Catalysed by tryptophan synthase alpha chain: HPTD01_2255, HPTD01_3353; tryptophan synthase beta chain: HPTD01_2254, HPTD01_3354.

[Reaction sequence 6]
1. L-Glutamate => N-Acetyl-L-glutamate. Acetyl-CoA + L-Glutamate <=> CoA + N-Acetyl-L-glutamate (R00259, EC 2.3.1.1). Catalysed by glutamate N-acetyltransferase / amino-acid N-acetyltransferase: HPTD01_2677; amino-acid N-acetyltransferase: HPTD01_385.
2. N-Acetyl-L-glutamate => N-Acetyl-L-glutamate 5-phosphate. ATP + N-Acetyl-L-glutamate <=> ADP + N-Acetyl-L-glutamate 5-phosphate (R02649, EC 2.7.2.8). Catalysed by acetylglutamate kinase: HPTD01_656.
3. N-Acetyl-L-glutamate 5-phosphate => N-Acetyl-L-glutamate 5-semialdehyde. N-Acetyl-L-glutamate 5-semialdehyde + Orthophosphate + NADP+ <=> N-Acetyl-L-glutamate 5-phosphate + NADPH + H+ (R03443, EC 1.2.1.38). Catalysed by N-acetyl-gamma-glutamyl-phosphate reductase: HPTD01_1173.
4. N-Acetyl-L-glutamate 5-semialdehyde => N-Acetylornithine. N-Acetylornithine + 2-Oxoglutarate <=> N-Acetyl-L-glutamate 5-semialdehyde + L-Glutamate (R02283, EC 2.6.1.11). Catalysed by acetylornithine/N-succinyldiaminopimelate aminotransferase: HPTD01_2189.
5. N-Acetylornithine => L-Ornithine. N-Acetylornithine + H2O <=> Acetate + L-Ornithine (R00669, EC 3.5.1.16). Catalysed by acetylornithine deacetylase: HPTD01_883, HPTD01_896. Alternatively: N-Acetylornithine + L-Glutamate <=> L-Ornithine + N-Acetyl-L-glutamate (R02282, EC 2.3.1.35). Catalysed by glutamate N-acetyltransferase / amino-acid N-acetyltransferase: HPTD01_2677.

[Reaction sequence 7]
1. Glycerone phosphate <=> D-Glyceraldehyde 3-phosphate. D-Glyceraldehyde 3-phosphate <=> Glycerone phosphate (R01015, EC 5.3.1.1). Catalysed by triosephosphate isomerase (TIM): HPTD01_802.
2. D-Glyceraldehyde 3-phosphate <=> 3-Phospho-D-glyceroyl phosphate. D-Glyceraldehyde 3-phosphate + Orthophosphate + NAD+ <=> 3-Phospho-D-glyceroyl phosphate + NADH + H+ (R01061, EC 1.2.1.12). Catalysed by glyceraldehyde 3-phosphate dehydrogenase (phosphorylating): HPTD01_3410, HPTD01_3580.
3. 3-Phospho-D-glyceroyl phosphate <=> 3-Phospho-D-glycerate. ATP + 3-Phospho-D-glycerate <=> ADP + 3-Phospho-D-glyceroyl phosphate (R01512, EC 2.7.2.3). Catalysed by phosphoglycerate kinase: HPTD01_1104.
4. 3-Phospho-D-glycerate <=> 2-Phospho-D-glycerate. 2-Phospho-D-glycerate <=> 3-Phospho-D-glycerate (R01518, EC 5.4.2.12). Catalysed by 2,3-bisphosphoglycerate-independent phosphoglycerate mutase: HPTD01_1123.
5. 2-Phospho-D-glycerate <=> Phosphoenolpyruvate. 2-Phospho-D-glycerate <=> Phosphoenolpyruvate + H2O (R00658, EC 4.2.1.11). Catalysed by enolase 1/2/3: HPTD01_423.
6. Phosphoenolpyruvate => Pyruvate. ATP + Pyruvate <=> ADP + Phosphoenolpyruvate (R00200, EC 2.7.1.40). Catalysed by pyruvate kinase: HPTD01_1959, HPTD01_3581.

[Reaction sequence 8]
1. L-Aspartate => 4-Phospho-L-aspartate. Reaction R00480 (HPTD01_415), as in step 1 of reaction sequence 2.
2. 4-Phospho-L-aspartate => L-Aspartate 4-semialdehyde. Reaction R02291 (HPTD01_3358), as in step 2 of reaction sequence 2.
3. L-Aspartate 4-semialdehyde => L-Homoserine. L-Homoserine + NAD+ <=> L-Aspartate 4-semialdehyde + NADH + H+ (R01773, EC 1.1.1.3). Catalysed by homoserine dehydrogenase: HPTD01_690. Alternatively: L-Homoserine + NADP+ <=> L-Aspartate 4-semialdehyde + NADPH + H+ (R01775, EC 1.1.1.3). Catalysed by homoserine dehydrogenase: HPTD01_690.
4. L-Homoserine => O-Phospho-L-homoserine. ATP + L-Homoserine <=> ADP + O-Phospho-L-homoserine (R01771, EC 2.7.1.39). Catalysed by homoserine kinase type II: HPTD01_1800.
5. O-Phospho-L-homoserine => L-Threonine. O-Phospho-L-homoserine + H2O <=> L-Threonine + Orthophosphate (R01466, EC 4.2.3.1). Catalysed by threonine synthase: HPTD01_689.

[Reaction sequence 9]
1. D-Fructose 6-phosphate + D-Glyceraldehyde 3-phosphate <=> D-Erythrose 4-phosphate + D-Xylulose 5-phosphate (R01067, EC 2.2.1.1). Catalysed by transketolase: HPTD01_1100.
2. D-Erythrose 4-phosphate + D-Fructose 6-phosphate <=> Sedoheptulose 7-phosphate + D-Glyceraldehyde 3-phosphate. Sedoheptulose 7-phosphate + D-Glyceraldehyde 3-phosphate <=> D-Erythrose 4-phosphate + D-Fructose 6-phosphate (R08575, EC 2.2.1.2). Catalysed by transaldolase: HPTD01_3709.
3. Sedoheptulose 7-phosphate + D-Glyceraldehyde 3-phosphate <=> D-Ribose 5-phosphate + D-Xylulose 5-phosphate (R01641, EC 2.2.1.1). Catalysed by transketolase: HPTD01_1100.
4. D-Xylulose 5-phosphate <=> D-Ribulose 5-phosphate. D-Ribulose 5-phosphate <=> D-Xylulose 5-phosphate (R01529, EC 5.1.3.1). Catalysed by ribulose-phosphate 3-epimerase: HPTD01_3769.
5. D-Ribulose 5-phosphate <=> D-Ribose 5-phosphate. D-Ribose 5-phosphate <=> D-Ribulose 5-phosphate (R01056, EC 5.3.1.6). Catalysed by ribose 5-phosphate isomerase A: HPTD01_1134.

[Reaction sequence 10]
1. Oxaloacetate + Acetyl-CoA => Citrate. Citrate + CoA <=> Acetyl-CoA + H2O + Oxaloacetate (R00351, EC 2.3.3.1, 2.3.3.5). Catalysed by citrate synthase: HPTD01_94; 2-methylcitrate synthase: HPTD01_3742.
2. Citrate => Isocitrate. Citrate <=> cis-Aconitate + H2O (R01325, EC 4.2.1.3). Catalysed by aconitate hydratase 2 / 2-methylisocitrate dehydratase: HPTD01_3302; aconitate hydratase A / 2-methylisocitrate dehydratase: HPTD01_1756. Then: Isocitrate <=> cis-Aconitate + H2O (R01900, EC 4.2.1.3). Catalysed by aconitate hydratase 2 / 2-methylisocitrate dehydratase: HPTD01_3302; aconitate hydratase A / 2-methylisocitrate dehydratase: HPTD01_1756. Alternatively: Citrate <=> Isocitrate (R01324, EC 4.2.1.3). Catalysed by aconitate hydratase 2 / 2-methylisocitrate dehydratase: HPTD01_3302; aconitate hydratase A / 2-methylisocitrate dehydratase: HPTD01_1756.
3. Isocitrate => 2-Oxoglutarate. Isocitrate + NADP+ <=> Oxalosuccinate + NADPH + H+ (R01899, EC 1.1.1.42). Catalysed by isocitrate dehydrogenase: Isocitrate dehydrogenase [NADP] (EC (HPTD01_40). Then: Oxalosuccinate <=> 2-Oxoglutarate + CO2 (R00268, EC 1.1.1.42). Catalysed by isocitrate dehydrogenase: Isocitrate dehydrogenase [NADP] (EC. Alternatively: Isocitrate + NADP+ <=> 2-Oxoglutarate + CO2 + NADPH + H+ (R00267, EC 1.1.1.42). Catalysed by isocitrate dehydrogenase: Isocitrate dehydrogenase [NADP] (EC. Alternatively: Isocitrate + NAD+ <=> 2-Oxoglutarate + CO2 + NADH + H+ (R00709, EC 1.1.1.41). Catalysed by isocitrate dehydrogenase (NAD+): HPTD01_2026.

[Reaction sequence 11]
1. 3-Phospho-D-glycerate <=> 3-Phosphonooxypyruvate. 3-Phospho-D-glycerate + NAD+ <=> 3-Phosphonooxypyruvate + NADH + H+ (R01513, EC 1.1.1.95). Catalysed by D-3-phosphoglycerate dehydrogenase / 2-oxoglutarate reductase: HPTD01_1338.
2. 3-Phosphonooxypyruvate <=> O-Phospho-L-serine. O-Phospho-L-serine + 2-Oxoglutarate <=> 3-Phosphonooxypyruvate + L-Glutamate (R04173, EC 2.6.1.52). Catalysed by phosphoserine aminotransferase: HPTD01_2971.
3. O-Phospho-L-serine => L-Serine. O-Phospho-L-serine + H2O <=> L-Serine + Orthophosphate (R00582, EC 3.1.3.3). Catalysed by phosphoserine phosphatase: HPTD01_2569.

[Reaction sequence 12]
1. L-Glutamate => L-Glutamyl 5-phosphate. ATP + L-Glutamate <=> ADP + L-Glutamyl 5-phosphate (R00239, EC 2.7.2.11). Catalysed by glutamate 5-kinase: HPTD01_858.
2. L-Glutamyl 5-phosphate => L-Glutamate 5-semialdehyde. L-Glutamate 5-semialdehyde + Orthophosphate + NADP+ <=> L-Glutamyl 5-phosphate + NADPH + H+ (R03313, EC 1.2.1.41). Catalysed by glutamate-5-semialdehyde dehydrogenase: HPTD01_3432.
3. L-Glutamate 5-semialdehyde => (S)-1-Pyrroline-5-carboxylate. L-Glutamate 5-semialdehyde <=> (S)-1-Pyrroline-5-carboxylate + H2O (R03314). Non-enzymatic.
4. (S)-1-Pyrroline-5-carboxylate => L-Proline. L-Proline + NADP+ <=> (S)-1-Pyrroline-5-carboxylate + NADPH + H+ (R01251, EC 1.5.1.2). Catalysed by pyrroline-5-carboxylate reductase: HPTD01_774.

[Reaction sequence 13]
1. Carbamoyl phosphate + L-Ornithine => L-Citrulline. Carbamoyl phosphate + L-Ornithine <=> Orthophosphate + L-Citrulline (R01398, EC 2.1.3.3). Catalysed by ornithine carbamoyltransferase: HPTD01_3728.
2. L-Citrulline + L-Aspartate => N-(L-Arginino)succinate. ATP + L-Citrulline + L-Aspartate <=> AMP + Diphosphate + N-(L-Arginino)succinate (R01954, EC 6.3.4.5). Catalysed by argininosuccinate synthase: HPTD01_2940.
3. N-(L-Arginino)succinate => L-Arginine + Fumarate. N-(L-Arginino)succinate <=> Fumarate + L-Arginine (R01086, EC 4.3.2.1). Catalysed by argininosuccinate lyase: HPTD01_1263.

[Reaction sequence 14 (genes listed for only part of it)]
1. L-Aspartate => 4-Phospho-L-aspartate. Reaction R00480 (HPTD01_415), as in step 1 of reaction sequence 2.
2. 4-Phospho-L-aspartate => L-Aspartate 4-semialdehyde. Reaction R02291 (HPTD01_3358), as in step 2 of reaction sequence 2.
3. L-Aspartate 4-semialdehyde => L-Homoserine. Reaction R01773 (HPTD01_690), as in step 3 of reaction sequence 8. Alternatively: Reaction R01775 (HPTD01_690), as in step 3 of reaction sequence 8.
4. L-Homoserine => O-Succinyl-L-homoserine. Succinyl-CoA + L-Homoserine <=> CoA + O-Succinyl-L-homoserine (R01777, EC 2.3.1.46). Catalysed by homoserine O-acetyltransferase/O-succinyltransferase: HPTD01_450, HPTD01_776.
5. O-Succinyl-L-homoserine => L-Cystathionine. Reaction R03260. No gene is listed for this step.
6. From the product of step 3: L-Homoserine => O-Phospho-L-homoserine. Reaction R01771 (HPTD01_1800), as in step 4 of reaction sequence 8.
7. O-Phospho-L-homoserine => L-Cystathionine. Reaction R13363. No gene is listed for this step.
8. L-Cystathionine => L-Homocysteine. L-Cystathionine + H2O <=> L-Homocysteine + Ammonia + Pyruvate (R01286, EC 4.4.1.13). Catalysed by cysteine-S-conjugate beta-lyase: HPTD01_754.
9. L-Homocysteine => L-Methionine. 5-Methyltetrahydrofolate + L-Homocysteine <=> Tetrahydrofolate + L-Methionine (R00946, EC 2.1.1.13). Catalysed by 5-methyltetrahydrofolate--homocysteine methyltransferase: HPTD01_3139. Alternatively: 5-Methyltetrahydropteroyltri-L-glutamate + L-Homocysteine <=> Tetrahydropteroyltri-L-glutamate + L-Methionine (R04405, EC 2.1.1.14). Catalysed by 5-methyltetrahydropteroyltriglutamate--homocysteine methyltransferase: HPTD01_1847.

[Reaction sequence 15 (genes listed for only part of it)]
1. Pyruvate => (R)-2-Methylmalate. Reaction R07399. No gene is listed for this step.
2. (R)-2-Methylmalate => 2-Methylmaleate. (R)-2-Methylmalate <=> 2-Methylmaleate + H2O (R03896, EC 4.2.1.35). Catalysed by 3-isopropylmalate/(R)-2-methylmalate dehydratase large subunit: HPTD01_3361; 3-isopropylmalate/(R)-2-methylmalate dehydratase small subunit: HPTD01_3360.
3. 2-Methylmaleate => D-erythro-3-Methylmalate. 2-Methylmaleate + H2O <=> D-erythro-3-Methylmalate (R03898, EC 4.2.1.35). Catalysed by 3-isopropylmalate/(R)-2-methylmalate dehydratase large subunit: HPTD01_3361; 3-isopropylmalate/(R)-2-methylmalate dehydratase small subunit: HPTD01_3360.
4. D-erythro-3-Methylmalate => 2-Oxobutanoate. 2-Oxobutanoate + CO2 + NADH + H+ <=> D-erythro-3-Methylmalate + NAD+ (R00994, EC 1.1.1.85). Catalysed by 3-isopropylmalate dehydrogenase: HPTD01_3359.

[Reaction sequence 16 (genes listed for only part of it)]
1. L-Methionine => S-Adenosyl-L-methionine. Orthophosphate + Diphosphate + S-Adenosyl-L-methionine <=> ATP + L-Methionine + H2O (R00177, EC 2.5.1.6). Catalysed by S-adenosylmethionine synthetase: HPTD01_1099.
2. S-Adenosyl-L-methionine => S-Adenosyl-L-homocysteine. Reaction R10404. No gene is listed for this step.
3. S-Adenosyl-L-homocysteine => S-Ribosyl-L-homocysteine. S-Adenosyl-L-homocysteine + H2O <=> S-Ribosyl-L-homocysteine + Adenine (R00194, EC 3.2.2.9). Catalysed by adenosylhomocysteine nucleosidase: HPTD01_3078.
4. S-Ribosyl-L-homocysteine => L-Homocysteine. S-Ribosyl-L-homocysteine <=> (S)-4,5-Dihydroxypentane-2,3-dione + L-Homocysteine (R01291, EC 4.4.1.21). Catalysed by S-ribosylhomocysteine lyase: HPTD01_2010.
5. L-Homocysteine => L-Cystathionine. Reaction R10305. No gene is listed for this step.
6. L-Cystathionine => L-Cysteine. Reaction R01001. No gene is listed for this step.

[Reaction sequence 17 (genes listed for only part of it)]
1. Chorismate <=> Prephenate (R01715, EC 5.4.99.5). Catalysed by chorismate mutase / prephenate dehydratase: HPTD01_2972.
2. Prephenate => L-Arogenate. Reaction R01731. No gene is listed for this step.
3. L-Arogenate => L-Tyrosine. L-Arogenate + NAD+ <=> L-Tyrosine + CO2 + NADH + H+ (R00732, EC 1.3.1.43). Catalysed by cyclohexadieny/prephenate dehydrogenase / 3-phosphoshikimate 1-carboxyvinyltransferase: HPTD01_2973.

[Reaction sequence 18 (genes listed for only part of it)]
1. D-Ribulose 5-phosphate + Formaldehyde <=> D-arabino-Hex-3-ulose 6-phosphate. Reaction R05338. No gene is listed for this step.
2. D-arabino-Hex-3-ulose 6-phosphate <=> D-Fructose 6-phosphate. Reaction R05339. No gene is listed for this step.
3. D-Fructose 6-phosphate <=> D-Fructose 1,6-bisphosphate. ATP + D-Fructose 6-phosphate <=> ADP + D-Fructose 1,6-bisphosphate (R00756, EC 2.7.1.11). Catalysed by ATP-dependent phosphofructokinase / diphosphate-dependent phosphofructokinase: HPTD01_2938.
4. D-Fructose 1,6-bisphosphate <=> D-Glyceraldehyde 3-phosphate. D-Fructose 1,6-bisphosphate <=> Glycerone phosphate + D-Glyceraldehyde 3-phosphate (R01068, EC 4.1.2.13). Catalysed by fructose-bisphosphate aldolase, class II: HPTD01_1105.

[Further reactions]
  N-Acetyl-L-citrulline => L-Citrulline. N-Acetyl-L-citrulline + H2O <=> Acetate + L-Citrulline (R09107, EC 3.5.1.16). Catalysed by acetylornithine deacetylase: HPTD01_883, HPTD01_896.
  L-Threonine => 2-Oxobutanoate. L-Threonine <=> 2-Oxobutanoate + Ammonia (R00996, EC 4.3.1.19). Catalysed by threonine dehydratase: HPTD01_1133.
  Prephenate => Phenylpyruvate. Prephenate <=> Phenylpyruvate + H2O + CO2 (R01373, EC 4.2.1.51). Catalysed by chorismate mutase / prephenate dehydratase: HPTD01_2972.
  Phenylpyruvate => L-Phenylalanine. L-Phenylalanine + 2-Oxoglutarate <=> Phenylpyruvate + L-Glutamate (R00694, EC 2.6.1.1, 2.6.1.9). Catalysed by aspartate aminotransferase: HPTD01_3342; histidinol-phosphate aminotransferase: HPTD01_1774, HPTD01_471.
  Prephenate => 3-(4-Hydroxyphenyl)pyruvate. Prephenate + NAD+ <=> 3-(4-Hydroxyphenyl)pyruvate + CO2 + NADH + H+ (R01728, EC 1.3.1.12). Catalysed by cyclohexadieny/prephenate dehydrogenase / 3-phosphoshikimate 1-carboxyvinyltransferase: HPTD01_2973.
  3-(4-Hydroxyphenyl)pyruvate => L-Tyrosine. L-Tyrosine + 2-Oxoglutarate <=> 3-(4-Hydroxyphenyl)pyruvate + L-Glutamate (R00734, EC 2.6.1.1, 2.6.1.9). Catalysed by aspartate aminotransferase: HPTD01_3342; histidinol-phosphate aminotransferase: HPTD01_1774, HPTD01_471.
  L-Arogenate => L-Phenylalanine. L-Arogenate <=> L-Phenylalanine + H2O + CO2 (R00691, EC 4.2.1.51). Catalysed by chorismate mutase / prephenate dehydratase: HPTD01_2972.
  L-Serine => O-Acetyl-L-serine. L-Serine + Acetyl-CoA <=> O-Acetyl-L-serine + CoA (R00586, EC 2.3.1.30). Catalysed by serine O-acetyltransferase: HPTD01_489.
  D-Ribose 5-phosphate => 5-Phospho-alpha-D-ribose 1-diphosphate. ATP + D-Ribose 5-phosphate <=> AMP + 5-Phospho-alpha-D-ribose 1-diphosphate (R01049, EC 2.7.6.1). Catalysed by ribose-phosphate pyrophosphokinase: HPTD01_3807.
  L-Aspartate 4-semialdehyde => L-2,4-Diaminobutanoate. L-Glutamate + L-Aspartate 4-semialdehyde <=> 2-Oxoglutarate + L-2,4-Diaminobutanoate (R06977, EC 2.6.1.76). Catalysed by diaminobutyrate-2-oxoglutarate transaminase: HPTD01_3120.
  3-Methyl-2-oxobutanoic acid => alpha-Isopropylmalate. alpha-Isopropylmalate + CoA <=> Acetyl-CoA + 3-Methyl-2-oxobutanoic acid + H2O (R01213, EC 2.3.3.13). Catalysed by 2-isopropylmalate synthase: HPTD01_2035, HPTD01_2578.
  alpha-Isopropylmalate => (2R,3S)-3-Isopropylmalate. (2R,3S)-3-Isopropylmalate <=> alpha-Isopropylmalate (R10170, EC 4.2.1.33). Catalysed by 3-isopropylmalate/(R)-2-methylmalate dehydratase large subunit: HPTD01_3361; 3-isopropylmalate/(R)-2-methylmalate dehydratase small subunit: HPTD01_3360.
  (2R,3S)-3-Isopropylmalate => 4-Methyl-2-oxopentanoate. (2R,3S)-3-Isopropylmalate + NAD+ <=> 4-Methyl-2-oxopentanoate + CO2 + NADH + H+ (R10052, EC 1.1.1.85). Catalysed by 3-isopropylmalate dehydrogenase: HPTD01_3359.
  L-Aspartate <=> Oxaloacetate. L-Aspartate + 2-Oxoglutarate <=> Oxaloacetate + L-Glutamate (R00355, EC 2.6.1.1). Catalysed by aspartate aminotransferase: HPTD01_3342.
  L-Glutamate => L-Glutamine. ATP + L-Glutamate + Ammonia <=> ADP + Orthophosphate + L-Glutamine (R00253, EC 6.3.1.2). Catalysed by glutamine synthetase: HPTD01_1588, HPTD01_922.
  L-Glutamine => L-Glutamate. 2 L-Glutamate + NADP+ <=> L-Glutamine + 2-Oxoglutarate + NADPH + H+ (R00114, EC 1.4.1.13). Catalysed by glutamate synthase (NADPH) large chain: HPTD01_427; glutamate synthase (NADPH) small chain: HPTD01_426.
  L-Threonine <=> Glycine. L-Threonine <=> Glycine + Acetaldehyde (R00751, EC 4.1.2.48). Catalysed by threonine aldolase: HPTD01_2310, HPTD01_299.
  Glycine <=> L-Serine. 5,10-Methylenetetrahydrofolate + Glycine + H2O <=> Tetrahydrofolate + L-Serine (R00945, EC 2.1.2.1). Catalysed by glycine hydroxymethyltransferase: HPTD01_2370, HPTD01_736.
  L-Serine => Pyruvate. L-Serine <=> Pyruvate + Ammonia (R00220, EC 4.3.1.17, 4.3.1.19). Catalysed by L-serine dehydratase: HPTD01_2074, HPTD01_730; threonine dehydratase: HPTD01_1133.
  2-Oxoglutarate <=> L-Glutamate. L-Alanine + 2-Oxoglutarate <=> Pyruvate + L-Glutamate (R00258, EC 2.6.1.2). Catalysed by alanine-synthesizing transaminase: HPTD01_20.
  (S)-1-Pyrroline-5-carboxylate => L-Proline. L-Proline + NAD+ <=> (S)-1-Pyrroline-5-carboxylate + NADH + H+ (R01248, EC 1.5.1.2). Catalysed by pyrroline-5-carboxylate reductase: HPTD01_774.
  O-Acetyl-L-serine => S-Sulfo-L-cysteine. O-Acetyl-L-serine + Thiosulfate <=> S-Sulfo-L-cysteine + Acetate (R03132, EC 2.5.1.144). Catalysed by S-sulfo-L-cysteine synthase (O-acetyl-L-serine-dependent): HPTD01_2748.
  L-Histidinol => L-Histidine. L-Histidinol + 2 NAD+ + H2O <=> L-Histidine + 2 NADH + 2 H+ (R01158, EC 1.1.1.23). Catalysed by histidinol dehydrogenase: HPTD01_2641.
  L-Leucine <=> 4-Methyl-2-oxopentanoate. L-Leucine + 2-Oxoglutarate <=> 4-Methyl-2-oxopentanoate + L-Glutamate (R01090, EC 2.6.1.42). Catalysed by branched-chain amino acid aminotransferase: HPTD01_472, HPTD01_566.

This pathway is Biosynthesis of amino acids - Halomonas sp. TD01.
KEGG pathway hbp01230
Class: Pathway map

[Modules complete in this genome]
  Valine/isoleucine biosynthesis, pyruvate => valine / 2-oxobutanoate => isoleucine (M00019)
  Serine biosynthesis, glycerate-3P => serine (M00020)
  Shikimate pathway, phosphoenolpyruvate + erythrose-4P => chorismate (M00022)
  Tryptophan biosynthesis, chorismate => tryptophan (M00023)
  Histidine biosynthesis, PRPP => histidine (M00026)
  Ornithine biosynthesis, glutamate => ornithine (M00028)
  Ectoine biosynthesis, aspartate => ectoine (M00033)
  Citrate cycle, first carbon oxidation, oxaloacetate => 2-oxoglutarate (M00010)
  Glycolysis, core module involving three-carbon compounds (M00002)
  PRPP biosynthesis, ribose-5P => PRPP (M00005)
  Pentose phosphate pathway, non-oxidative phase, fructose-6P => ribose-5P (M00007)
  Proline biosynthesis, glutamate => proline (M00015)
  Lysine biosynthesis, succinyl-DAP pathway, aspartate => lysine (M00016)
  Threonine biosynthesis, aspartate => homoserine => threonine (M00018)
  Isoleucine biosynthesis, threonine => 2-oxobutanoate => isoleucine (M00570)
  Leucine biosynthesis, 2-oxoisovalerate => 2-oxoisocaproate (M00432)
  Arginine biosynthesis, ornithine => arginine (M00844)
